Secondary transporters in an organism or community that the file does not name
Subsystem of M14_S347.asm1 (Gibbons-Lab/2023_cdiff_venturelli), a genome-scale metabolic model of an organism or community that the file does not name. It holds 13 reactions and 20 genes.
The model file names no subsystems; reactions are grouped by the subsystem or pathway that their identifiers have in BiGG, VMH, KEGG or MetaCyc, so a group may be only a fragment of its pathway.

1. ABG4t2
   4-aminobenzoate-glutamate [extracellular space] + H+ [extracellular space] => 4-aminobenzoate-glutamate [cytosol] + H+ [cytosol]
   Genes: M14_S347_k141_19_12 or M14_S347_k141_207_106

2. CAt6
   Calcium [cytosol] + Sodium [extracellular space] <=> Calcium [extracellular space] + Sodium [cytosol]
   Genes: M14_S347_k141_219_125
   Rhea 29255, 29256; MetaNetX MNXR96460

3. CELBt2
   Cellobiose [extracellular space] + H+ [extracellular space] => Cellobiose [cytosol] + H+ [cytosol]
   Genes: M14_S347_k141_309_5

4. 2-dehydro-3-deoxy-D-gluconate transport via proton symport, reversible
   2-Dehydro-3-deoxy-D-gluconate [extracellular space] + H+ [extracellular space] => 2-Dehydro-3-deoxy-D-gluconate [cytosol] + H+ [cytosol]
   Genes: M14_S347_k141_207_70 or M14_S347_k141_59_90
   Rhea 29943, 29944; MetaNetX MNXR138207

5. GALt2_3
   Beta D-Galactose [extracellular space] + H+ [extracellular space] => Beta D-Galactose [cytosol] + H+ [cytosol]
   Genes: M14_S347_k141_309_5

6. GLCAt2
   Alpha D-glucose [extracellular space] + H+ [extracellular space] => Alpha D-glucose [cytosol] + H+ [cytosol]
   Genes: M14_S347_k141_309_5

7. HMR 3951
   Sodium [extracellular space] + Sulfite [extracellular space] => Sodium [cytosol] + Sulfite [cytosol]
   Genes: M14_S347_k141_71_175

8. MALt3r
   H+ [extracellular space] + L-Malate [cytosol] => H+ [cytosol] + L-Malate [extracellular space]
   Genes: M14_S347_k141_215_85 or M14_S347_k141_71_157

9. NAt6
   H+ [extracellular space] + Sodium [extracellular space] => H+ [cytosol] + Sodium [cytosol]
   Genes: M14_S347_k141_140_26 or M14_S347_k141_165_9 or M14_S347_k141_244_2 or M14_S347_k141_71_33 or M14_S347_k141_71_67 or M14_S347_k141_97_26

10. D sorbitol transport in via proton symport
   H+ [extracellular space] + D-Sorbitol [extracellular space] => H+ [cytosol] + D-Sorbitol [cytosol]
   Genes: M14_S347_k141_309_5
   MetaNetX MNXR104291

11. XANt3
   Uracil [extracellular space] + Xanthine [extracellular space] => Uracil [cytosol] + Xanthine [cytosol]
   Genes: M14_S347_k141_71_177

12. Major Facilitator(MFS) TCDB:2.A.18.6.3
   L-Aspartate [extracellular space] + Sodium [extracellular space] => L-Aspartate [cytosol] + Sodium [cytosol]
   Genes: M14_S347_k141_309_13 or M14_S347_k141_71_99
   MetaNetX MNXR96086

13. Major Facilitator(MFS) TCDB:2.A.1.14.6
   Sodium [extracellular space] + Phosphate [extracellular space] => Sodium [cytosol] + Phosphate [cytosol]
   Genes: M14_S347_k141_108_102 or M14_S347_k141_215_206
   MetaNetX MNXR102849

Genes: M14_S347_k141_19_12, M14_S347_k141_207_106, M14_S347_k141_219_125, M14_S347_k141_309_5, M14_S347_k141_207_70, M14_S347_k141_59_90, M14_S347_k141_71_175, M14_S347_k141_215_85, M14_S347_k141_71_157, M14_S347_k141_140_26, M14_S347_k141_165_9, M14_S347_k141_244_2, M14_S347_k141_71_33, M14_S347_k141_71_67, M14_S347_k141_97_26, M14_S347_k141_71_177, M14_S347_k141_309_13, M14_S347_k141_71_99, M14_S347_k141_108_102, M14_S347_k141_215_206